Reactions with no subsystem in Obesumbacterium proteus (part 2 of 2)
Subsystem of KBase model GCF_001586165.1, a genome-scale metabolic model of Obesumbacterium proteus. It holds 224 reactions and 202 genes.

112. 8-methyl-trans-dec-2-enoyl-ACP:NAD+ oxidoreductase (A-specific), EC 1.3.1.0
   NADH + H+ + 8-methyl-trans-dec-2-enoyl-ACP -> NAD + 8-methyl-decanoyl-ACP  (cytosol)
   Genes: DSM2777_RS17215

113. 8-methyl-decanoyl-ACP:malonyl-[acyl-carrier-protein] C-acyltransferase (decarboxylating), EC 2.3.1.0
   Malonyl-acyl-carrierprotein- + 8-methyl-decanoyl-ACP -> CO2 + ACP + 10-methyl-3-oxo-dodecanoyl-ACP  (cytosol)
   Genes: DSM2777_RS14735 and DSM2777_RS11540 and DSM2777_RS14715

114. 10-methyl-3-oxo-dodecanoyl-ACP:NADP+ oxidoreductase, EC 1.1.1.0
   NADPH + H+ + 10-methyl-3-oxo-dodecanoyl-ACP <-> NADP + 10-methyl-3-hydroxy-dodecanoyl-ACP  (cytosol)
   Genes: DSM2777_RS11555 and DSM2777_RS14725 and DSM2777_RS05580

115. 10-methyl-3-hydroxy-dodecanoyl-ACP hydro-lyase, EC 4.2.1.0
   10-methyl-3-hydroxy-dodecanoyl-ACP -> H2O + 10-methyl-trans-dodec-2-enoyl-ACP  (cytosol)

116. 10-methyl-trans-dodec-2-enoyl-ACP:NAD+ oxidoreductase (A-specific), EC 1.3.1.0
   NADH + H+ + 10-methyl-trans-dodec-2-enoyl-ACP -> NAD + 10-methyl-dodecanoyl-ACP  (cytosol)
   Genes: DSM2777_RS17215

117. 10-methyl-dodecanoyl-ACP:malonyl-[acyl-carrier-protein] C-acyltransferase (decarboxylating), EC 2.3.1.0
   Malonyl-acyl-carrierprotein- + 10-methyl-dodecanoyl-ACP -> CO2 + ACP + 12-methyl-3-oxo-tetra-decanoyl-ACP  (cytosol)
   Genes: DSM2777_RS14735 and DSM2777_RS11540 and DSM2777_RS14715

118. 12-methyl-3-oxo-tetra-decanoyl-ACP:NADP+ oxidoreductase, EC 1.1.1.0
   NADPH + H+ + 12-methyl-3-oxo-tetra-decanoyl-ACP <-> NADP + 12-methyl-3-hydroxy-tetra-decanoyl-ACP  (cytosol)
   Genes: DSM2777_RS11555 and DSM2777_RS14725 and DSM2777_RS05580

119. 12-methyl-3-hydroxy-tetra-decanoyl-ACP hydro-lyase, EC 4.2.1.0
   12-methyl-3-hydroxy-tetra-decanoyl-ACP -> H2O + 12-methyl-trans-tetra-dec-2-enoyl-ACP  (cytosol)

120. 12-methyl-trans-tetra-dec-2-enoyl-ACP:NAD+ oxidoreductase (A-specific), EC 1.3.1.0
   NADH + H+ + 12-methyl-trans-tetra-dec-2-enoyl-ACP -> NAD + 12-methyl-tetra-decanoyl-ACP  (cytosol)
   Genes: DSM2777_RS17215

121. 12-methyl-tetra-decanoyl-ACP:malonyl-[acyl-carrier-protein] C-acyltransferase (decarboxylating), EC 2.3.1.0
   Malonyl-acyl-carrierprotein- + 12-methyl-tetra-decanoyl-ACP -> CO2 + ACP + 14-methyl-3-oxo-hexa-decanoyl-ACP  (cytosol)
   Genes: DSM2777_RS14735 and DSM2777_RS11540 and DSM2777_RS14715

122. 14-methyl-3-oxo-hexa-decanoyl-ACP:NADP+ oxidoreductase, EC 1.1.1.0
   NADPH + H+ + 14-methyl-3-oxo-hexa-decanoyl-ACP <-> NADP + 14-methyl-3-hydroxy-hexa-decanoyl-ACP  (cytosol)
   Genes: DSM2777_RS11555 and DSM2777_RS14725 and DSM2777_RS05580

123. 14-methyl-3-hydroxy-hexa-decanoyl-ACP hydro-lyase, EC 4.2.1.0
   14-methyl-3-hydroxy-hexa-decanoyl-ACP -> H2O + 14-methyl-trans-hexa-dec-2-enoyl-ACP  (cytosol)

124. 14-methyl-trans-hexa-dec-2-enoyl-ACP:NAD+ oxidoreductase (A-specific), EC 1.3.1.0
   NADH + H+ + 14-methyl-trans-hexa-dec-2-enoyl-ACP -> NAD + 14-methyl-hexa-decanoyl-ACP  (cytosol)
   Genes: DSM2777_RS17215

125. anteisoheptadecanoyl-lipoteichoic acid synthesis (n=24), linked, N-acetylglucosamine substituted, EC 2.7.8.-
   24 UDP-N-acetylglucosamine + Anteisoheptadecanoyllipoteichoic acid (n=24), linked, unsubstituted <-> 24 UDP + Anteisoheptadecanoyllipoteichoic acid (n=24), linked, N-acetyl-D-glucosamine  (cytosol)
   Genes: DSM2777_RS02305

126. citrate hydroxymutase, EC 4.2.1.3
   Citrate <-> Isocitrate  (cytosol)
   Genes: DSM2777_RS07375 and DSM2777_RS15490
   KEGG R01324

127. carbamate hydro-lyase, EC 4.2.1.104
   H2O + Cyanate -> Carbamate  (cytosol)
   Genes: DSM2777_RS16120
   KEGG R07315

128. DNA replication
   -> DNA replication  (cytosol)
   Genes: DSM2777_RS14175 and DSM2777_RS03400 and DSM2777_RS02165 and DSM2777_RS01580 and DSM2777_RS11650 and DSM2777_RS01575 and DSM2777_RS10480 and DSM2777_RS18485 and DSM2777_RS11905 and DSM2777_RS22275 and DSM2777_RS19090 and DSM2777_RS15705 and DSM2777_RS02700 and DSM2777_RS05440 and DSM2777_RS02685 and DSM2777_RS20235 and DSM2777_RS08460 and DSM2777_RS14755 and DSM2777_RS02690 and DSM2777_RS11005 and DSM2777_RS01030 and DSM2777_RS17755 and DSM2777_RS12510

129. rxn12008, EC 2.5.1.-
   Isopentenyldiphosphate + all-trans-Heptaprenyl diphosphate -> PPi + H+ + Farnesylfarnesylgeraniol  (cytosol)
   Genes: DSM2777_RS22940
   KEGG R05611

130. aminopeptidase, EC 3.4.13.18
   H2O + gly-asp-L <-> Glycine + L-Aspartate  (cytosol)
   Genes: DSM2777_RS07770 or (DSM2777_RS15785 and DSM2777_RS05890) or DSM2777_RS19185 or DSM2777_RS13685 or DSM2777_RS08055 or DSM2777_RS21055 or DSM2777_RS18360

131. Gly-Phe aminopeptidase, EC 3.4.11.2
   H2O + Gly-Phe <-> Glycine + L-Phenylalanine  (cytosol)
   Genes: DSM2777_RS07770 or (DSM2777_RS15785 and DSM2777_RS05890) or DSM2777_RS19185 or DSM2777_RS13685 or DSM2777_RS08055 or DSM2777_RS21055 or DSM2777_RS18360

132. aminopeptidase, EC 3.4.13.18
   H2O + L-alanylglycine <-> Glycine + L-Alanine  (cytosol)
   Genes: DSM2777_RS07770 or (DSM2777_RS15785 and DSM2777_RS05890) or DSM2777_RS19185 or DSM2777_RS13685 or DSM2777_RS08055 or DSM2777_RS21055 or DSM2777_RS18360

133. Gly-Try aminopeptidase, EC 3.4.11.2
   H2O + Gly-Tyr <-> Glycine + L-Tyrosine  (cytosol)
   Genes: DSM2777_RS07770 or (DSM2777_RS15785 and DSM2777_RS05890) or DSM2777_RS19185 or DSM2777_RS13685 or DSM2777_RS08055 or DSM2777_RS21055 or DSM2777_RS18360

134. aminopeptidase, EC 3.4.13.18
   H2O + Gly-Gln <-> Glycine + L-Glutamine  (cytosol)
   Genes: DSM2777_RS07770 or (DSM2777_RS15785 and DSM2777_RS05890) or DSM2777_RS19185 or DSM2777_RS13685 or DSM2777_RS08055 or DSM2777_RS21055 or DSM2777_RS18360

135. Gly-Cys aminopeptidase, EC 3.4.11.2
   H2O + Gly-Cys <-> Glycine + L-Cysteine  (cytosol)
   Genes: DSM2777_RS07770 or (DSM2777_RS15785 and DSM2777_RS05890) or DSM2777_RS19185 or DSM2777_RS13685 or DSM2777_RS08055 or DSM2777_RS21055 or DSM2777_RS18360

136. methionyl aminopeptidase
   H2O + gly-glu-L <-> L-Glutamate + Glycine  (cytosol)
   Genes: DSM2777_RS07770 or (DSM2777_RS15785 and DSM2777_RS05890) or DSM2777_RS19185 or DSM2777_RS13685 or DSM2777_RS08055 or DSM2777_RS21055 or DSM2777_RS18360

137. 10-Formyltetrahydrofolate:L-glutamate ligase (ADP-forming), EC 6.3.2.12, 6.3.2.17
   ATP + L-Glutamate + 10-Formyltetrahydrofolate -> ADP + Phosphate + H+ + 10-Formyl-THF-L-glutamate  (cytosol)
   Genes: DSM2777_RS18250
   KEGG R01654

138. methionyl aminopeptidase
   H2O + ala-L-glu-L <-> L-Glutamate + L-Alanine  (cytosol)
   Genes: DSM2777_RS07770 or (DSM2777_RS15785 and DSM2777_RS05890) or DSM2777_RS19185 or DSM2777_RS13685 or DSM2777_RS08055 or DSM2777_RS21055 or DSM2777_RS18360

139. 4-Hydroxy-L-glutamate:2-oxoglutarate aminotransferase, EC 2.6.1.23
   2-Oxoglutarate + 4-Hydroxy-L-glutamate <-> L-Glutamate + 4-Hydroxy-2-oxoglutarate  (cytosol)
   Genes: DSM2777_RS18775 and DSM2777_RS14870 and DSM2777_RS13660
   KEGG R03266

140. gamma-glutamyltranspeptidase family protein, EC 2.3.2.2
   L-Glutamate + H+ + L-3-Cyanoalanine -> H2O + CO2 + gamma-Glutamyl-3-aminopropiononitrile  (cytosol)
   Genes: DSM2777_RS18840

141. methionyl aminopeptidase
   H2O + ala-L-Thr-L <-> L-Alanine + L-Threonine  (cytosol)
   Genes: DSM2777_RS07770 or (DSM2777_RS15785 and DSM2777_RS05890) or DSM2777_RS19185 or DSM2777_RS13685 or DSM2777_RS08055 or DSM2777_RS21055 or DSM2777_RS18360

142. aminopeptidase, EC 3.4.13.18
   H2O + Ala-Gln <-> L-Alanine + L-Glutamine  (cytosol)
   Genes: DSM2777_RS07770 or (DSM2777_RS15785 and DSM2777_RS05890) or DSM2777_RS19185 or DSM2777_RS13685 or DSM2777_RS08055 or DSM2777_RS21055 or DSM2777_RS18360

143. aminopeptidase, EC 3.4.13.18
   H2O + ala-L-asp-L <-> L-Alanine + L-Aspartate  (cytosol)
   Genes: DSM2777_RS07770 or (DSM2777_RS15785 and DSM2777_RS05890) or DSM2777_RS19185 or DSM2777_RS13685 or DSM2777_RS08055 or DSM2777_RS21055 or DSM2777_RS18360

144. aminopeptidase, EC 3.4.13.18
   H2O + Ala-His <-> L-Alanine + L-Histidine  (cytosol)
   Genes: DSM2777_RS07770 or (DSM2777_RS15785 and DSM2777_RS05890) or DSM2777_RS19185 or DSM2777_RS13685 or DSM2777_RS08055 or DSM2777_RS21055 or DSM2777_RS18360

145. methionyl aminopeptidase
   H2O + H+ + met-L-ala-L <-> L-Alanine + L-Methionine  (cytosol)
   Genes: DSM2777_RS07770 or (DSM2777_RS15785 and DSM2777_RS05890) or DSM2777_RS19185 or DSM2777_RS13685 or DSM2777_RS08055 or DSM2777_RS21055 or DSM2777_RS18360

146. aminopeptidase, EC 3.4.13.18
   H2O + Gly-Met <-> Glycine + L-Methionine  (cytosol)
   Genes: DSM2777_RS07770 or (DSM2777_RS15785 and DSM2777_RS05890) or DSM2777_RS19185 or DSM2777_RS13685 or DSM2777_RS08055 or DSM2777_RS21055 or DSM2777_RS18360

147. Gly-Leu aminopeptidase, EC 3.4.11.2
   H2O + Gly-Leu <-> Glycine + L-Leucine  (cytosol)
   Genes: DSM2777_RS07770 or (DSM2777_RS15785 and DSM2777_RS05890) or DSM2777_RS19185 or DSM2777_RS13685 or DSM2777_RS08055 or DSM2777_RS21055 or DSM2777_RS18360

148. methionyl aminopeptidase
   H2O + gly-asn-L <-> Glycine + L-Asparagine  (cytosol)
   Genes: DSM2777_RS07770 or (DSM2777_RS15785 and DSM2777_RS05890) or DSM2777_RS19185 or DSM2777_RS13685 or DSM2777_RS08055 or DSM2777_RS21055 or DSM2777_RS18360

149. Methyltransferase, EC 2.1.1.-
   S-Adenosyl-homocysteine + H+ + 5-Methyltetrahydropteroyltri-L-glutamate <-> S-Adenosyl-L-methionine + Tetrahydropteroyltri-L-glutamate  (cytosol)
   Genes: DSM2777_RS02030

150. Spermidine synthase
   S-Adenosyl-L-methionine + Putrescine -> CO2 + 5-Methylthioadenosine + Spermidine  (cytosol)

151. S-Adenosyl-L-methionine hydrolase, EC 3.3.1.2
   H+ + 5-Methylthioadenosine + L-Homoserine -> H2O + S-Adenosyl-L-methionine  (cytosol)
   KEGG R00175

152. 2-Acetolactate carboxy-lyase, EC 4.1.1.5
   H+ + ALCTT -> CO2 + ACTN  (cytosol)
   Genes: DSM2777_RS21770
   KEGG R02947

153. NAD kinase (dTTP), EC 2.7.1.23
   NAD + TTP <-> NADP + H+ + dTDP  (cytosol)
   Genes: DSM2777_RS20610

154. palmitoyl-lipoteichoic acid synthesis (n=24), linked, N-acetylglucosamine substituted, EC 2.7.8.-
   24 UDP-N-acetylglucosamine + Palmitoyllipoteichoic acid (n=24), linked, unsubstituted <-> 24 UDP + Palmitoyllipoteichoic acid (n=24), linked, N-acetyl-D-glucosamine  (cytosol)
   Genes: DSM2777_RS02305

155. methionyl aminopeptidase
   H2O + gly-pro-L -> Glycine + L-Proline  (cytosol)
   Genes: DSM2777_RS07770 or (DSM2777_RS15785 and DSM2777_RS05890) or DSM2777_RS19185 or DSM2777_RS13685 or DSM2777_RS08055 or DSM2777_RS21055 or DSM2777_RS18360

156. (S)-2-methylbutanoyl-CoA:oxygen 2,3-oxidoreductase, EC 1.3.99.2
   O2 + 2 2-Methylbutyryl-CoA <-> 2 H2O + 2 Tiglyl-CoA  (cytosol)
   Genes: DSM2777_RS07990

157. FACOAL150(anteiso), EC 6.2.1.3
   ATP + CoA + fa4 -> PPi + AMP + fa4coa  (cytosol)
   Genes: DSM2777_RS10305 and DSM2777_RS09945 and DSM2777_RS07150

158. pyruvate ferredoxin oxidoreductase, EC 1.2.7.1
   CO2 + Acetyl-CoA + H+ + Reducedferredoxin <-> CoA + Pyruvate + Oxidizedferredoxin  (cytosol)
   Genes: DSM2777_RS16615

159. 2-Acetolactate pyruvate-lyase (carboxylating), EC 2.2.1.6
   TPP + ALCTT <-> Pyruvate + 2-Hydroxyethyl-ThPP  (cytosol)
   Genes: (DSM2777_RS07160 and DSM2777_RS02400 and DSM2777_RS02395 and DSM2777_RS07155) or DSM2777_RS21765
   KEGG R03050

160. (S)-2-Aceto-2-hydroxybutanoate pyruvate-lyase (carboxylating), EC 2.2.1.6
   2-Oxobutyrate + 2-Hydroxyethyl-ThPP <-> TPP + 2-Aceto-2-hydroxybutanoate  (cytosol)
   Genes: DSM2777_RS07160 and DSM2777_RS07155 and DSM2777_RS02395 and DSM2777_RS02400
   KEGG R04673

161. anteisopentadecanoyl-lipoteichoic acid synthesis (n=24), linked, N-acetylglucosamine substituted, EC 2.7.8.-
   24 UDP-N-acetylglucosamine + Anteisopentadecanoyllipoteichoic acid (n=24), linked, unsubstituted <-> 24 UDP + Anteisopentadecanoyllipoteichoic acid (n=24), linked, N-acetyl-D-glucosamine  (cytosol)
   Genes: DSM2777_RS02305

162. NCAIR synthetase and NCAIR mutase
   ATP + H2CO3 + AIR -> ADP + Phosphate + H+ + 5'-Phosphoribosyl-4-carboxy-5-aminoimidazole  (cytosol)
   Genes: DSM2777_RS20340 and DSM2777_RS20345

163. FMN-dependent monooxygenase (hexanesulfonate)
   O2 + FMNH2 + hexanesulfonate -> H2O + FMN + H+ + Sulfite + hexanal  (cytosol)
   Genes: DSM2777_RS16405

164. 14-methyl-trans-pentadec-2-enoyl-ACP:NAD+ oxidoreductase (A-specific), EC 1.3.1.0
   NADH + H+ + 14-methyl-trans-pentadec-2-enoyl-ACP -> NAD + 14-methyl-pentadecanoyl-ACP  (cytosol)
   Genes: DSM2777_RS17215

165. 4-amino-5-hydroxymethyl-2-methylpyrimidine synthetase
   H2O + AIR <-> 0.5 O2 + Phosphate + H+ + Glycolaldehyde + Toxopyrimidine  (cytosol)
   Genes: DSM2777_RS01710

166. Acetyl-CoA:carbon-dioxide ligase (ADP-forming), EC 6.4.1.2
   Acetyl-CoA + Carboxybiotin-carboxyl-carrier protein -> Malonyl-CoA + Holo-[carboxylase]  (cytosol)
   Genes: DSM2777_RS07855 and DSM2777_RS18255
   KEGG R04386

167. 10-methyl-trans-undec-2-enoyl-ACP:NAD+ oxidoreductase (A-specific), EC 1.3.1.0
   NADH + H+ + 10-methyl-trans-undec-2-enoyl-ACP -> NAD + 10-methyl-undecanoyl-ACP  (cytosol)
   Genes: DSM2777_RS17215

168. 10-methyl-undecanoyl-ACP:malonyl-[acyl-carrier-protein] C-acyltransferase (decarboxylating), EC 2.3.1.0
   Malonyl-acyl-carrierprotein- + 10-methyl-undecanoyl-ACP -> CO2 + ACP + 12-methyl-3-oxo-tridecanoyl-ACP  (cytosol)
   Genes: DSM2777_RS14735 and DSM2777_RS11540 and DSM2777_RS14715

169. 12-methyl-3-oxo-tridecanoyl-ACP:NADP+ oxidoreductase, EC 1.1.1.0
   NADPH + H+ + 12-methyl-3-oxo-tridecanoyl-ACP <-> NADP + 12-methyl-3-hydroxy-tridecanoyl-ACP  (cytosol)
   Genes: DSM2777_RS11555 and DSM2777_RS14725 and DSM2777_RS05580

170. 6-methyl-trans-hept-2-enoyl-ACP:NAD+ oxidoreductase (A-specific), EC 1.3.1.0
   NADH + H+ + 6-methyl-trans-hept-2-enoyl-ACP -> NAD + 6-methyl-heptanoyl-ACP  (cytosol)
   Genes: DSM2777_RS17215

171. 6-methyl-heptanoyl-ACP:malonyl-[acyl-carrier-protein] C-acyltransferase (decarboxylating), EC 2.3.1.0
   Malonyl-acyl-carrierprotein- + 6-methyl-heptanoyl-ACP -> CO2 + ACP + 8-methyl-3-oxo-nonanoyl-ACP  (cytosol)
   Genes: DSM2777_RS14735 and DSM2777_RS11540 and DSM2777_RS14715

172. 8-methyl-3-oxo-nonanoyl-ACP:NADP+ oxidoreductase, EC 1.1.1.0
   NADPH + H+ + 8-methyl-3-oxo-nonanoyl-ACP <-> NADP + 8-methyl-3-hydroxy-nonanoyl-ACP  (cytosol)
   Genes: DSM2777_RS11555 and DSM2777_RS14725 and DSM2777_RS05580

173. guanylate kinase (GMP:dATP)
   H+ + dATP + GMP <-> GDP + dADP  (cytosol)
   Genes: DSM2777_RS02885 and DSM2777_RS22725

174. RNA transcription
   -> RNA transcription  (cytosol)
   Genes: DSM2777_RS01745 and DSM2777_RS05270 and DSM2777_RS22245 and DSM2777_RS21325 and DSM2777_RS01740 and DSM2777_RS18330 and DSM2777_RS02675 and DSM2777_RS20545 and DSM2777_RS22280 and DSM2777_RS22850

175. aldehyde dehydrogenase (aminoacetaldehyde, NAD)
   H2O + NAD + Aminoacetaldehyde -> NADH + Glycine + 2 H+  (cytosol)
   Genes: DSM2777_RS00145 and DSM2777_RS05770

176. aminopeptidase, EC 3.4.13.18
   H2O + Ala-Leu -> L-Alanine + L-Leucine  (cytosol)
   Genes: DSM2777_RS07770 or (DSM2777_RS15785 and DSM2777_RS05890) or DSM2777_RS19185 or DSM2777_RS13685 or DSM2777_RS08055 or DSM2777_RS21055 or DSM2777_RS18360

177. FACOAL170(anteiso), EC 6.2.1.3
   ATP + CoA + fa12 -> PPi + AMP + fa12coa  (cytosol)
   Genes: DSM2777_RS10305 and DSM2777_RS09945 and DSM2777_RS07150

178. 2-octaprenyl-6-methoxyphenol hydroxylase
   O2 + 2-Octaprenyl-6-methoxyphenol -> H2O + 2-Octaprenyl-6-methoxy-1,4-benzoquinone  (cytosol)
   Genes: DSM2777_RS21800

179. Protein biosynthesis
   -> Protein biosynthesis  (cytosol)
   Genes: DSM2777_RS05150 and DSM2777_RS04895 and DSM2777_RS05180 and DSM2777_RS05190 and DSM2777_RS06550 and DSM2777_RS03155 and DSM2777_RS16900 and DSM2777_RS05260 and DSM2777_RS05255 and DSM2777_RS11660 and DSM2777_RS05160 and DSM2777_RS02800 and DSM2777_RS05110 and DSM2777_RS06925 and DSM2777_RS05265 and DSM2777_RS21320 and DSM2777_RS06935 and DSM2777_RS07775 and DSM2777_RS05145 and DSM2777_RS16895 and DSM2777_RS21010 and DSM2777_RS22930 and DSM2777_RS05170 and DSM2777_RS05275 and DSM2777_RS17855 and DSM2777_RS19505 and DSM2777_RS22935 and DSM2777_RS05250 and DSM2777_RS05210 and DSM2777_RS05220 and DSM2777_RS05240 and DSM2777_RS07885 and DSM2777_RS03150 and DSM2777_RS16110 and DSM2777_RS05225 and DSM2777_RS16885 and DSM2777_RS05205 and DSM2777_RS09745 and DSM2777_RS16910 and DSM2777_RS02680 and DSM2777_RS23070 and DSM2777_RS22830 and DSM2777_RS13460 and DSM2777_RS14705 and DSM2777_RS20310 and DSM2777_RS03405 and DSM2777_RS23060 and DSM2777_RS23055 and DSM2777_RS05880 and DSM2777_RS05185 and DSM2777_RS09800 and DSM2777_RS12585 and DSM2777_RS01760 and DSM2777_RS05235 and DSM2777_RS05165 and DSM2777_RS05155 and DSM2777_RS05310 and DSM2777_RS17465 and DSM2777_RS01750 and DSM2777_RS21335 and DSM2777_RS23925 and DSM2777_RS02795 and DSM2777_RS01755 and DSM2777_RS05230 and DSM2777_RS21405 and DSM2777_RS05115 and DSM2777_RS05175 and DSM2777_RS05195 and DSM2777_RS22270 and DSM2777_RS13670 and DSM2777_RS16890 and DSM2777_RS05140 and DSM2777_RS05200 and DSM2777_RS21700 and DSM2777_RS06545 and DSM2777_RS05215

180. dTDP-4-amino-4,6-dideoxy-D-glucose acetyltransferase
   Acetyl-CoA + dTDP-4-amino-4,6-dideoxy-D-glucose -> CoA + H+ + dTDP-4-acetamido-4,6-dideoxy-D-galactose  (cytosol)
   Genes: DSM2777_RS02275

181. Adenosine 3',5'-bisphosphate 3'-phosphohydrolase, EC 3.1.3.7
   H2O + Adenosine 3-5-bisphosphate -> Phosphate + AMP  (cytosol)
   Genes: DSM2777_RS23020
   KEGG R00188

182. FMNH2-dependent monooxygenase (butanesulfonate), EC 1.14.14.5
   O2 + FMNH2 + butanesulfonate -> H2O + FMN + H+ + Sulfite + Butanal  (cytosol)
   Genes: DSM2777_RS16405

183. citrate oxaloacetate-lyase (forming acetate from the pro-S carboxymethyl group of citrate), EC 4.1.3.6
   Citrate <-> Acetate + Oxaloacetate  (cytosol)
   Genes: DSM2777_RS01440 or DSM2777_RS01445 or DSM2777_RS01435
   KEGG R00362

184. 2-Acetolactate methylmutase, EC 5.4.99.3
   ALCTT <-> 2-Oxo-3-hydroxyisovalerate  (cytosol)
   Genes: DSM2777_RS02370
   KEGG R03052

185. 3-Oxooctodecanoyl-ACP:malonyl-[acyl-carrier-protein] C-acyltransferase (decarboxylating), EC 2.3.1.0
   hexadecanoyl-acp + Malonyl-acyl-carrierprotein- -> CO2 + ACP + 3-Oxooctodecanoyl-ACP  (cytosol)
   Genes: DSM2777_RS14735 and DSM2777_RS11540 and DSM2777_RS14715

186. 3-Hydroxyoctodecanoyl-ACP:NADP+ oxidoreductase, EC 1.1.1.0
   NADPH + H+ + 3-Oxooctodecanoyl-ACP <-> NADP + 3-Hydroxyoctodecanoyl-ACP  (cytosol)
   Genes: DSM2777_RS11555 and DSM2777_RS14725 and DSM2777_RS05580

187. isopentadecanoyl-lipoteichoic acid synthesis (n=24), linked, N-acetylglucosamine substituted, EC 2.7.8.-
   24 UDP-N-acetylglucosamine + Isopentadecanoyllipoteichoic acid (n=24), linked, unsubstituted <-> 24 UDP + Isopentadecanoyllipoteichoic acid (n=24), linked, N-acetyl-D-glucosamine  (cytosol)
   Genes: DSM2777_RS02305

188. rxn04132
   H2O + 5-Hydroxyisourate -> CO2 + H+ + (R)-Allantoin  (cytosol)
   KEGG R06063

189. D-mannose-6-phosphate aldose-ketose-isomerase, EC 5.3.1.8
   D-mannose-6-phosphate <-> D-fructose-6-phosphate  (cytosol)
   Genes: DSM2777_RS16295
   KEGG R00772

190. D-glucose-6-phosphate aldose-ketose-isomerase, EC 5.3.1.9
   D-glucose-6-phosphate <-> D-fructose-6-phosphate  (cytosol)
   Genes: DSM2777_RS01530
   KEGG R00771

191. isoheptadecanoyl-lipoteichoic acid synthesis (n=24), linked, N-acetylglucosamine substituted, EC 2.7.8.-
   24 UDP-N-acetylglucosamine + Isoheptadecanoyllipoteichoic acid (n=24), linked, unsubstituted <-> 24 UDP + Isoheptadecanoyllipoteichoic acid (n=24), linked, N-acetyl-D-glucosamine  (cytosol)
   Genes: DSM2777_RS02305

192. FACOAL140(ISO), EC 6.2.1.3
   ATP + CoA + fa1 -> PPi + AMP + fa1coa  (cytosol)
   Genes: DSM2777_RS10305 and DSM2777_RS09945 and DSM2777_RS07150

193. beta-glucosidase (methyl-alpha-D-glucoside), EC 3.2.1.21
   H2O + alpha-Methyl-D-glucoside <-> D-Glucose + Methanol  (cytosol)
   Genes: DSM2777_RS06250

194. D-glucose aldose-ketose-isomerase, EC 5.3.1.5
   D-Glucose <-> D-Fructose  (cytosol)
   Genes: DSM2777_RS03705
   KEGG R00307

195. beta-glucosidase, EC 3.2.1.21
   H2O + beta-Methylglucoside <-> D-Glucose + Methanol  (cytosol)
   Genes: DSM2777_RS06250

196. malonate carboxy-lyase (biotin-independent/biotin-dependent), EC 4.1.1.88, 4.1.1.89
   H+ + Malonate -> CO2 + Acetate  (cytosol)
   Genes: DSM2777_RS12330 and DSM2777_RS12350 and DSM2777_RS12340 and DSM2777_RS12345
   KEGG R09483

197. 4-methyl-trans-pent-2-enoyl-ACP:NAD+ oxidoreductase (A-specific), EC 1.3.1.0
   NADH + H+ + 4-methyl-trans-pent-2-enoyl-ACP -> NAD + 4-methyl-pentanoyl-ACP  (cytosol)
   Genes: DSM2777_RS17215

198. 4-methyl-pentanoyl-ACP:malonyl-[acyl-carrier-protein] C-acyltransferase (decarboxylating), EC 2.3.1.0
   Malonyl-acyl-carrierprotein- + 4-methyl-pentanoyl-ACP -> CO2 + ACP + 6-methyl-3-oxo-heptanoyl-ACP  (cytosol)
   Genes: DSM2777_RS14735 and DSM2777_RS11540 and DSM2777_RS14715

199. 6-methyl-3-oxo-heptanoyl-ACP:NADP+ oxidoreductase, EC 1.1.1.0
   NADPH + H+ + 6-methyl-3-oxo-heptanoyl-ACP <-> NADP + 6-methyl-3-hydroxy-heptanoyl-ACP  (cytosol)
   Genes: DSM2777_RS11555 and DSM2777_RS14725 and DSM2777_RS05580

200. 12-methyl-trans-tridec-2-enoyl-ACP:NAD+ oxidoreductase (A-specific), EC 1.3.1.0
   NADH + H+ + 12-methyl-trans-tridec-2-enoyl-ACP -> NAD + 12-methyl-tridecanoyl-ACP  (cytosol)
   Genes: DSM2777_RS17215

201. 12-methyl-tridecanoyl-ACP:malonyl-[acyl-carrier-protein] C-acyltransferase (decarboxylating), EC 2.3.1.0
   Malonyl-acyl-carrierprotein- + 12-methyl-tridecanoyl-ACP -> CO2 + ACP + 14-methyl-3-oxo-pentadecanoyl-ACP  (cytosol)
   Genes: DSM2777_RS14735 and DSM2777_RS11540 and DSM2777_RS14715

202. 14-methyl-3-oxo-pentadecanoyl-ACP:NADP+ oxidoreductase, EC 1.1.1.0
   NADPH + H+ + 14-methyl-3-oxo-pentadecanoyl-ACP <-> NADP + 14-methyl-3-hydroxy-pentadecanoyl-ACP  (cytosol)
   Genes: DSM2777_RS11555 and DSM2777_RS14725 and DSM2777_RS05580

203. Glycerone phosphate phosphohydrolase (alkaline optimum), EC 3.1.3.1, 3.1.3.2
   H2O + Glycerone-phosphate -> Phosphate + Glycerone  (cytosol)
   Genes: DSM2777_RS21540
   KEGG R01010

204. glycerol-3-phosphate: acyl-coa acyltransferase (16:0), EC 2.3.1.15
   H+ + Glycerol-3-phosphate + Palmitoyl-CoA -> CoA + 1-hexadecanoyl-sn-glycerol 3-phosphate  (cytosol)
   Genes: DSM2777_RS01470 or (DSM2777_RS14710 and DSM2777_RS22260)

205. palmitoyl-1-acylglycerol-3-phosphate O-acyltransferase, EC 2.3.1.51
   Palmitoyl-CoA + 1-hexadecanoyl-sn-glycerol 3-phosphate -> CoA + 1,2-dihexadecanoyl-sn-glycerol 3-phosphate  (cytosol)
   Genes: DSM2777_RS01570

206. FACOAL170(ISO), EC 6.2.1.3
   ATP + CoA + fa11 -> PPi + AMP + fa11coa  (cytosol)
   Genes: DSM2777_RS10305 and DSM2777_RS09945 and DSM2777_RS07150

207. stearoyl-lipoteichoic acid synthesis (n=24), linked, N-acetylglucosamine substituted, EC 2.7.8.-
   24 UDP-N-acetylglucosamine + Stearoyllipoteichoic acid (n=24), linked, unsubstituted <-> 24 UDP + Stearoyllipoteichoic acid (n=24), linked, N-acetyl-D-glucosamine  (cytosol)
   Genes: DSM2777_RS02305

208. FACOAL150(ISO), EC 6.2.1.3
   ATP + CoA + fa3 -> PPi + AMP + fa3coa  (cytosol)
   Genes: DSM2777_RS10305 and DSM2777_RS09945 and DSM2777_RS07150

209. Dihydrolipoamide:NAD+ oxidoreductase, EC 1.8.1.4
   NAD + Dihydrolipoamide <-> NADH + H+ + Lipoamide  (cytosol)
   Genes: DSM2777_RS03455 or DSM2777_RS07365
   KEGG R01698

210. isohexadecanoyl-lipoteichoic acid synthesis (n=24), linked, N-acetylglucosamine substituted, EC 2.7.8.-
   24 UDP-N-acetylglucosamine + Isohexadecanoyllipoteichoic acid (n=24), linked, unsubstituted <-> 24 UDP + Isohexadecanoyllipoteichoic acid (n=24), linked, N-acetyl-D-glucosamine  (cytosol)
   Genes: DSM2777_RS02305

211. 6-phospho-beta-D-glucosyl-(1->4)-D-glucose 6-phosphoglucohydrolase, EC 3.2.1.86
   H2O + cellobiose 6-phoshate -> D-Glucose + D-glucose-6-phosphate  (cytosol)
   Genes: DSM2777_RS17990 and DSM2777_RS05570 and DSM2777_RS04950
   KEGG R00839

212. 8-methyl-trans-non-2-enoyl-ACP:NAD+ oxidoreductase (A-specific), EC 1.3.1.0
   NADH + H+ + 8-methyl-trans-non-2-enoyl-ACP -> NAD + 8-methyl-nonanoyl-ACP  (cytosol)
   Genes: DSM2777_RS17215

213. 8-methyl-nonanoyl-ACP:malonyl-[acyl-carrier-protein] C-acyltransferase (decarboxylating), EC 2.3.1.0
   Malonyl-acyl-carrierprotein- + 8-methyl-nonanoyl-ACP -> CO2 + ACP + 10-methyl-3-oxo-undecanoyl-ACP  (cytosol)
   Genes: DSM2777_RS14735 and DSM2777_RS11540 and DSM2777_RS14715

214. 10-methyl-3-oxo-undecanoyl-ACP:NADP+ oxidoreductase, EC 1.1.1.0
   NADPH + H+ + 10-methyl-3-oxo-undecanoyl-ACP <-> NADP + 10-methyl-3-hydroxy-undecanoyl-ACP  (cytosol)
   Genes: DSM2777_RS11555 and DSM2777_RS14725 and DSM2777_RS05580

215. 1,4-alpha-glucan-branching enzyme
   Phosphate + Glycogen <-> Glucose-1-phosphate + glycogen(n-1)  (cytosol)
   Genes: DSM2777_RS04700 or DSM2777_RS04670

216. rxn04133
   H2O + 5-Hydroxyisourate -> CO2 + H+ + Allantoin  (cytosol)
   KEGG R06064

217. myristoyl-lipoteichoic acid synthesis (n=24), linked, N-acetylglucosamine substituted, EC 2.7.8.-
   24 UDP-N-acetylglucosamine + Myristoyllipoteichoic acid (n=24), linked, unsubstituted <-> 24 UDP + Myristoyllipoteichoic acid (n=24), linked, N-acetyl-D-glucosamine  (cytosol)
   Genes: DSM2777_RS02305

218. protein-dithiol:NADP+ oxidoreductase, EC 1.8.1.8
   NADP + Protein dithiol <-> NADPH + H+ + Protein disulfide  (cytosol)
   Genes: DSM2777_RS23420
   KEGG R03914

219. Cystathionine L-homocysteine-lyase (deaminating), EC 4.4.1.8
   H2O + Cystathionine -> NH3 + Pyruvate + Homocysteine  (cytosol)
   Genes: DSM2777_RS09755
   KEGG R01285

220. trans-Octodec-2-enoyl-ACP:NAD+ oxidoreductase (A-specific), EC 1.3.1.0
   NADH + H+ + trans-Octodec-2-enoyl-ACP -> NAD + Octodecanoyl-ACP  (cytosol)
   Genes: DSM2777_RS17215

221. 2-Methylpropanoyl-CoA:oxygen 2,3-oxidoreductase, EC 1.3.99.2
   O2 + 2 Isobutyryl-CoA -> 2 H2O + 2 Methacrylyl-CoA  (cytosol)
   Genes: DSM2777_RS07990

222. isotetradecanoyl-lipoteichoic acid synthesis (n=24), linked, N-acetylglucosamine substituted, EC 2.7.8.-
   24 UDP-N-acetylglucosamine + Isotetradecanoyllipoteichoic acid (n=24), linked, unsubstituted <-> 24 UDP + Isotetradecanoyllipoteichoic acid (n=24), linked, N-acetyl-D-glucosamine  (cytosol)
   Genes: DSM2777_RS02305

223. peptide-methionine:thioredoxin-disulfide S-oxidoreductase, EC 1.8.4.12
   H2O + trdox + Peptide-L-methionine <-> trdrd + Peptide-L-methionine (R)-S-oxide  (cytosol)
   Genes: DSM2777_RS10085
   KEGG R07607

224. hydrogen peroxide reductase (thioredoxin), EC 1.11.1.-
   H2O2 + trdrd -> 2 H2O + trdox  (cytosol)
   Genes: DSM2777_RS02315 and DSM2777_RS10500